Pathway: Biosynthesis of amino acids - Cereibacter sphaeroides ATCC 17029
KEGG pathway rsh01230
Organism: Cereibacter sphaeroides ATCC 17029 (Prokaryotes > Bacteria > Alphaproteobacteria > Cereibacter)
Derived from the reference map by orthology, which does not show that the pathway is active here.
Class: Pathway map

[Valine/isoleucine biosynthesis, pyruvate => valine / 2-oxobutanoate => isoleucine (module M00019, complete in this genome)]
1. Pyruvate => (S)-2-Acetolactate. (S)-2-Acetolactate + CO2 <=> 2 Pyruvate (R00226, EC 2.2.1.6). Catalysed by acetolactate synthase I/II/III large subunit: Rsph17029_1294; acetolactate synthase I/III small subunit: Rsph17029_1293.
2. (S)-2-Acetolactate <=> 3-Hydroxy-3-methyl-2-oxobutanoic acid (R05071, EC 1.1.1.86). Catalysed by ketol-acid reductoisomerase: Rsph17029_0514.
3. 3-Hydroxy-3-methyl-2-oxobutanoic acid => (R)-2,3-Dihydroxy-3-methylbutanoate. (R)-2,3-Dihydroxy-3-methylbutanoate + NADP+ <=> 3-Hydroxy-3-methyl-2-oxobutanoic acid + NADPH + H+ (R04440, EC 1.1.1.86). Catalysed by ketol-acid reductoisomerase: Rsph17029_0514.
- Alternative to steps 2-3: (S)-2-Acetolactate => (R)-2,3-Dihydroxy-3-methylbutanoate. (R)-2,3-Dihydroxy-3-methylbutanoate + NADP+ <=> (S)-2-Acetolactate + NADPH + H+ (R04439, EC 1.1.1.86). Catalysed by ketol-acid reductoisomerase: Rsph17029_0514.
4. (R)-2,3-Dihydroxy-3-methylbutanoate => 3-Methyl-2-oxobutanoic acid. (R)-2,3-Dihydroxy-3-methylbutanoate <=> 3-Methyl-2-oxobutanoic acid + H2O (R04441, EC 4.2.1.9). Catalysed by dihydroxy-acid dehydratase: Rsph17029_3801.
5. 3-Methyl-2-oxobutanoic acid <=> L-Valine. L-Valine + 2-Oxoglutarate <=> 3-Methyl-2-oxobutanoic acid + L-Glutamate (R01214, EC 2.6.1.42). Catalysed by branched-chain amino acid aminotransferase: Rsph17029_0891, Rsph17029_2801, Rsph17029_2876.
6. New starting compound: 2-Oxobutanoate => (S)-2-Aceto-2-hydroxybutanoate. Pyruvate + 2-Oxobutanoate <=> (S)-2-Aceto-2-hydroxybutanoate + CO2 (R08648, EC 2.2.1.6). Catalysed by acetolactate synthase I/II/III large subunit: Rsph17029_1294; acetolactate synthase I/III small subunit: Rsph17029_1293.
7. (S)-2-Aceto-2-hydroxybutanoate <=> (R)-3-Hydroxy-3-methyl-2-oxopentanoate (R05069, EC 1.1.1.86). Catalysed by ketol-acid reductoisomerase: Rsph17029_0514.
8. (R)-3-Hydroxy-3-methyl-2-oxopentanoate => (R)-2,3-Dihydroxy-3-methylpentanoate. (R)-2,3-Dihydroxy-3-methylpentanoate + NADP+ <=> (R)-3-Hydroxy-3-methyl-2-oxopentanoate + NADPH + H+ (R05068, EC 1.1.1.86). Catalysed by ketol-acid reductoisomerase: Rsph17029_0514.
9. (R)-2,3-Dihydroxy-3-methylpentanoate => (S)-3-Methyl-2-oxopentanoic acid. (R)-2,3-Dihydroxy-3-methylpentanoate <=> (S)-3-Methyl-2-oxopentanoic acid + H2O (R05070, EC 4.2.1.9). Catalysed by dihydroxy-acid dehydratase: Rsph17029_3801.
10. (S)-3-Methyl-2-oxopentanoic acid <=> L-Isoleucine. L-Isoleucine + 2-Oxoglutarate <=> (S)-3-Methyl-2-oxopentanoic acid + L-Glutamate (R02199, EC 2.6.1.42). Catalysed by branched-chain amino acid aminotransferase: Rsph17029_0891, Rsph17029_2801, Rsph17029_2876.

[Lysine biosynthesis, succinyl-DAP pathway, aspartate => lysine (module M00016, complete in this genome)]
1. L-Aspartate => 4-Phospho-L-aspartate. ATP + L-Aspartate <=> ADP + 4-Phospho-L-aspartate (R00480, EC 2.7.2.4). Catalysed by aspartate kinase: Rsph17029_0498.
2. 4-Phospho-L-aspartate => L-Aspartate 4-semialdehyde. L-Aspartate 4-semialdehyde + Orthophosphate + NADP+ <=> 4-Phospho-L-aspartate + NADPH + H+ (R02291, EC 1.2.1.11). Catalysed by aspartate-semialdehyde dehydrogenase: Rsph17029_0044.
3. L-Aspartate 4-semialdehyde => (2S,4S)-4-Hydroxy-2,3,4,5-tetrahydrodipicolinate. L-Aspartate 4-semialdehyde + Pyruvate <=> (2S,4S)-4-Hydroxy-2,3,4,5-tetrahydrodipicolinate + H2O (R10147, EC 4.3.3.7). Catalysed by 4-hydroxy-tetrahydrodipicolinate synthase: Rsph17029_2542, Rsph17029_3053, Rsph17029_3101.
4. (2S,4S)-4-Hydroxy-2,3,4,5-tetrahydrodipicolinate => 2,3,4,5-Tetrahydrodipicolinate. 2,3,4,5-Tetrahydrodipicolinate + NAD+ + H2O <=> (2S,4S)-4-Hydroxy-2,3,4,5-tetrahydrodipicolinate + NADH + H+ (R04198, EC 1.17.1.8). Catalysed by 4-hydroxy-tetrahydrodipicolinate reductase: Rsph17029_2767. Alternatively: 2,3,4,5-Tetrahydrodipicolinate + NADP+ + H2O <=> (2S,4S)-4-Hydroxy-2,3,4,5-tetrahydrodipicolinate + NADPH + H+ (R04199, EC 1.17.1.8). Catalysed by 4-hydroxy-tetrahydrodipicolinate reductase: Rsph17029_2767.
5. 2,3,4,5-Tetrahydrodipicolinate => N-Succinyl-2-L-amino-6-oxoheptanedioate. Succinyl-CoA + 2,3,4,5-Tetrahydrodipicolinate + H2O <=> CoA + N-Succinyl-2-L-amino-6-oxoheptanedioate (R04365, EC 2.3.1.117). Catalysed by 2,3,4,5-tetrahydropyridine-2,6-dicarboxylate N-succinyltransferase: Rsph17029_2792.
6. N-Succinyl-2-L-amino-6-oxoheptanedioate => N-Succinyl-LL-2,6-diaminoheptanedioate. N-Succinyl-LL-2,6-diaminoheptanedioate + 2-Oxoglutarate <=> N-Succinyl-2-L-amino-6-oxoheptanedioate + L-Glutamate (R04475, EC 2.6.1.17). Catalysed by acetylornithine/N-succinyldiaminopimelate aminotransferase: Rsph17029_0718.
7. N-Succinyl-LL-2,6-diaminoheptanedioate => LL-2,6-Diaminoheptanedioate. N-Succinyl-LL-2,6-diaminoheptanedioate + H2O <=> Succinate + LL-2,6-Diaminoheptanedioate (R02734, EC 3.5.1.18). Catalysed by succinyl-diaminopimelate desuccinylase: Rsph17029_0404, Rsph17029_2789, Rsph17029_3430.
8. LL-2,6-Diaminoheptanedioate <=> meso-2,6-Diaminoheptanedioate (R02735, EC 5.1.1.7). Catalysed by diaminopimelate epimerase: Rsph17029_2595.
9. meso-2,6-Diaminoheptanedioate => L-Lysine. meso-2,6-Diaminoheptanedioate <=> L-Lysine + CO2 (R00451, EC 4.1.1.20). Catalysed by diaminopimelate decarboxylase: Rsph17029_2384.

[Histidine biosynthesis, PRPP => histidine (module M00026, complete in this genome)]
1. 5-Phospho-alpha-D-ribose 1-diphosphate => 1-(5-Phospho-D-ribosyl)-ATP. 1-(5-Phospho-D-ribosyl)-ATP + Diphosphate <=> ATP + 5-Phospho-alpha-D-ribose 1-diphosphate (R01071, EC 2.4.2.17). Catalysed by ATP phosphoribosyltransferase: Rsph17029_3232.
2. 1-(5-Phospho-D-ribosyl)-ATP => Phosphoribosyl-AMP. 1-(5-Phospho-D-ribosyl)-ATP + H2O <=> Phosphoribosyl-AMP + Diphosphate (R04035, EC 3.6.1.31). Catalysed by phosphoribosyl-ATP pyrophosphohydrolase: Rsph17029_0916.
3. Phosphoribosyl-AMP => 5-(5-Phospho-D-ribosylaminoformimino)-1-(5-phosphoribosyl)-imidazole-4-carboxamide. Phosphoribosyl-AMP + H2O <=> 5-(5-Phospho-D-ribosylaminoformimino)-1-(5-phosphoribosyl)-imidazole-4-carboxamide (R04037, EC 3.5.4.19). Catalysed by phosphoribosyl-AMP cyclohydrolase: Rsph17029_1284.
4. 5-(5-Phospho-D-ribosylaminoformimino)-1-(5-phosphoribosyl)-imidazole-4-carboxamide <=> N-(5'-Phospho-D-1'-ribulosylformimino)-5-amino-1-(5''-phospho-D-ribosyl)-4-imidazolecarboxamide (R04640, EC 5.3.1.16). Catalysed by phosphoribosylformimino-5-aminoimidazole carboxamide ribotide isomerase: Rsph17029_0918.
5. N-(5'-Phospho-D-1'-ribulosylformimino)-5-amino-1-(5''-phospho-D-ribosyl)-4-imidazolecarboxamide => D-erythro-1-(Imidazol-4-yl)glycerol 3-phosphate. N-(5'-Phospho-D-1'-ribulosylformimino)-5-amino-1-(5''-phospho-D-ribosyl)-4-imidazolecarboxamide + L-Glutamine <=> D-erythro-1-(Imidazol-4-yl)glycerol 3-phosphate + 1-(5'-Phosphoribosyl)-5-amino-4-imidazolecarboxamide + L-Glutamate (R04558, EC 4.3.2.10). Catalysed by imidazole glycerol-phosphate synthase subunit HisF: Rsph17029_0917; imidazole glycerol-phosphate synthase subunit HisH: Rsph17029_0920.
6. D-erythro-1-(Imidazol-4-yl)glycerol 3-phosphate => 3-(Imidazol-4-yl)-2-oxopropyl phosphate. D-erythro-1-(Imidazol-4-yl)glycerol 3-phosphate <=> 3-(Imidazol-4-yl)-2-oxopropyl phosphate + H2O (R03457, EC 4.2.1.19). Catalysed by imidazoleglycerol-phosphate dehydratase: Rsph17029_0921.
7. 3-(Imidazol-4-yl)-2-oxopropyl phosphate => L-Histidinol phosphate. L-Histidinol phosphate + 2-Oxoglutarate <=> 3-(Imidazol-4-yl)-2-oxopropyl phosphate + L-Glutamate (R03243, EC 2.6.1.9). Catalysed by histidinol-phosphate aminotransferase: Rsph17029_0694, Rsph17029_0959.
8. L-Histidinol phosphate => L-Histidinol. L-Histidinol phosphate + H2O <=> L-Histidinol + Orthophosphate (R03013, EC 3.1.3.15). Catalysed by histidinol-phosphatase: Rsph17029_0099.
9. L-Histidinol => L-Histidinal. L-Histidinol + NAD+ <=> L-Histidinal + NADH + H+ (R03012, EC 1.1.1.23). Catalysed by histidinol dehydrogenase: Rsph17029_0829, Rsph17029_2284.
10. L-Histidinal => L-Histidine. L-Histidinal + H2O + NAD+ <=> L-Histidine + NADH + H+ (R01163, EC 1.1.1.23). Catalysed by histidinol dehydrogenase: Rsph17029_0829, Rsph17029_2284.

[Shikimate pathway, phosphoenolpyruvate + erythrose-4P => chorismate (module M00022, complete in this genome)]
1. Phosphoenolpyruvate + D-Erythrose 4-phosphate => 2-Dehydro-3-deoxy-D-arabino-heptonate 7-phosphate. Phosphoenolpyruvate + D-Erythrose 4-phosphate + H2O <=> 2-Dehydro-3-deoxy-D-arabino-heptonate 7-phosphate + Orthophosphate (R01826, EC 2.5.1.54). Catalysed by 3-deoxy-7-phosphoheptulonate synthase: Rsph17029_1566.
2. 2-Dehydro-3-deoxy-D-arabino-heptonate 7-phosphate => 3-Dehydroquinate. 2-Dehydro-3-deoxy-D-arabino-heptonate 7-phosphate <=> 3-Dehydroquinate + Orthophosphate (R03083, EC 4.2.3.4). Catalysed by 3-dehydroquinate synthase: Rsph17029_1478.
3. 3-Dehydroquinate => 3-Dehydroshikimate. 3-Dehydroquinate <=> 3-Dehydroshikimate + H2O (R03084, EC 4.2.1.10). Catalysed by 3-dehydroquinate dehydratase II: Rsph17029_3022.
4. 3-Dehydroshikimate => Shikimate. Shikimate + NADP+ <=> 3-Dehydroshikimate + NADPH + H+ (R02413, EC 1.1.1.25). Catalysed by shikimate dehydrogenase: Rsph17029_2895.
5. Shikimate => Shikimate 3-phosphate. ATP + Shikimate <=> ADP + Shikimate 3-phosphate (R02412, EC 2.7.1.71). Catalysed by shikimate kinase: Rsph17029_1479.
6. Shikimate 3-phosphate => 5-O-(1-Carboxyvinyl)-3-phosphoshikimate. Phosphoenolpyruvate + Shikimate 3-phosphate <=> Orthophosphate + 5-O-(1-Carboxyvinyl)-3-phosphoshikimate (R03460, EC 2.5.1.19). Catalysed by 3-phosphoshikimate 1-carboxyvinyltransferase: Rsph17029_3277.
7. 5-O-(1-Carboxyvinyl)-3-phosphoshikimate => Chorismate. 5-O-(1-Carboxyvinyl)-3-phosphoshikimate <=> Chorismate + Orthophosphate (R01714, EC 4.2.3.5). Catalysed by chorismate synthase: Rsph17029_0057.

[Tryptophan biosynthesis, chorismate => tryptophan (module M00023, complete in this genome)]
1. Chorismate => Anthranilate. Chorismate + Ammonia <=> Anthranilate + Pyruvate + H2O (R00985, EC 4.1.3.27). Catalysed by anthranilate synthase component I: Rsph17029_0714; anthranilate synthase component II: Rsph17029_0712. Alternatively: Chorismate + L-Glutamine <=> Anthranilate + Pyruvate + L-Glutamate (R00986, EC 4.1.3.27). Catalysed by anthranilate synthase component I: Rsph17029_0714; anthranilate synthase component II: Rsph17029_0712.
2. Anthranilate => N-(5-Phospho-D-ribosyl)anthranilate. N-(5-Phospho-D-ribosyl)anthranilate + Diphosphate <=> Anthranilate + 5-Phospho-alpha-D-ribose 1-diphosphate (R01073, EC 2.4.2.18). Catalysed by anthranilate phosphoribosyltransferase: Rsph17029_0711.
3. N-(5-Phospho-D-ribosyl)anthranilate <=> 1-(2-Carboxyphenylamino)-1-deoxy-D-ribulose 5-phosphate (R03509, EC 5.3.1.24). Catalysed by phosphoribosylanthranilate isomerase: Rsph17029_3272.
4. 1-(2-Carboxyphenylamino)-1-deoxy-D-ribulose 5-phosphate => Indoleglycerol phosphate. 1-(2-Carboxyphenylamino)-1-deoxy-D-ribulose 5-phosphate <=> Indoleglycerol phosphate + CO2 + H2O (R03508, EC 4.1.1.48). Catalysed by indole-3-glycerol phosphate synthase: Rsph17029_0710.
5. Indoleglycerol phosphate => L-Tryptophan. L-Serine + Indoleglycerol phosphate <=> L-Tryptophan + D-Glyceraldehyde 3-phosphate + H2O (R02722, EC 4.2.1.20). Catalysed by tryptophan synthase alpha chain: Rsph17029_2489; tryptophan synthase beta chain: Rsph17029_0165, Rsph17029_3270.

[Ornithine biosynthesis, glutamate => ornithine (module M00028, complete in this genome)]
1. L-Glutamate => N-Acetyl-L-glutamate. Acetyl-CoA + L-Glutamate <=> CoA + N-Acetyl-L-glutamate (R00259, EC 2.3.1.1). Catalysed by glutamate N-acetyltransferase / amino-acid N-acetyltransferase: Rsph17029_2829.
2. N-Acetyl-L-glutamate => N-Acetyl-L-glutamate 5-phosphate. ATP + N-Acetyl-L-glutamate <=> ADP + N-Acetyl-L-glutamate 5-phosphate (R02649, EC 2.7.2.8). Catalysed by acetylglutamate kinase: Rsph17029_2729.
3. N-Acetyl-L-glutamate 5-phosphate => N-Acetyl-L-glutamate 5-semialdehyde. N-Acetyl-L-glutamate 5-semialdehyde + Orthophosphate + NADP+ <=> N-Acetyl-L-glutamate 5-phosphate + NADPH + H+ (R03443, EC 1.2.1.38). Catalysed by N-acetyl-gamma-glutamyl-phosphate reductase: Rsph17029_1592.
4. N-Acetyl-L-glutamate 5-semialdehyde => N-Acetylornithine. N-Acetylornithine + 2-Oxoglutarate <=> N-Acetyl-L-glutamate 5-semialdehyde + L-Glutamate (R02283, EC 2.6.1.11). Catalysed by acetylornithine/N-succinyldiaminopimelate aminotransferase: Rsph17029_0718.
5. N-Acetylornithine => L-Ornithine. N-Acetylornithine + H2O <=> Acetate + L-Ornithine (R00669, EC 3.5.1.16). Catalysed by acetylornithine deacetylase: Rsph17029_1880. Alternatively: N-Acetylornithine + L-Glutamate <=> L-Ornithine + N-Acetyl-L-glutamate (R02282, EC 2.3.1.35). Catalysed by glutamate N-acetyltransferase / amino-acid N-acetyltransferase: Rsph17029_2829.

[Glycolysis, core module involving three-carbon compounds (module M00002, complete in this genome)]
1. Glycerone phosphate <=> D-Glyceraldehyde 3-phosphate. D-Glyceraldehyde 3-phosphate <=> Glycerone phosphate (R01015, EC 5.3.1.1). Catalysed by triosephosphate isomerase (TIM): Rsph17029_0598.
2. D-Glyceraldehyde 3-phosphate <=> 3-Phospho-D-glyceroyl phosphate. D-Glyceraldehyde 3-phosphate + Orthophosphate + NAD+ <=> 3-Phospho-D-glyceroyl phosphate + NADH + H+ (R01061, EC 1.2.1.12). Catalysed by glyceraldehyde 3-phosphate dehydrogenase (phosphorylating): Rsph17029_1604, Rsph17029_4002.
3. 3-Phospho-D-glyceroyl phosphate <=> 3-Phospho-D-glycerate. ATP + 3-Phospho-D-glycerate <=> ADP + 3-Phospho-D-glyceroyl phosphate (R01512, EC 2.7.2.3). Catalysed by phosphoglycerate kinase: Rsph17029_1152.
4. 3-Phospho-D-glycerate <=> 2-Phospho-D-glycerate. 2-Phospho-D-glycerate <=> 3-Phospho-D-glycerate (R01518, EC 5.4.2.12). Catalysed by 2,3-bisphosphoglycerate-independent phosphoglycerate mutase: Rsph17029_2593.
5. 2-Phospho-D-glycerate <=> Phosphoenolpyruvate. 2-Phospho-D-glycerate <=> Phosphoenolpyruvate + H2O (R00658, EC 4.2.1.11). Catalysed by enolase 1/2/3: Rsph17029_1159.
6. Phosphoenolpyruvate => Pyruvate. ATP + Pyruvate <=> ADP + Phosphoenolpyruvate (R00200, EC 2.7.1.40). Catalysed by pyruvate kinase: Rsph17029_0412, Rsph17029_0497.

[Pentose phosphate pathway, non-oxidative phase, fructose-6P => ribose-5P (module M00007, complete in this genome)]
1. D-Fructose 6-phosphate + D-Glyceraldehyde 3-phosphate <=> D-Erythrose 4-phosphate + D-Xylulose 5-phosphate (R01067, EC 2.2.1.1). Catalysed by transketolase: Rsph17029_1601, Rsph17029_3641, Rsph17029_3642, Rsph17029_4001.
2. D-Erythrose 4-phosphate + D-Fructose 6-phosphate <=> Sedoheptulose 7-phosphate + D-Glyceraldehyde 3-phosphate. Sedoheptulose 7-phosphate + D-Glyceraldehyde 3-phosphate <=> D-Erythrose 4-phosphate + D-Fructose 6-phosphate (R08575, EC 2.2.1.2). Catalysed by transaldolase: Rsph17029_2213.
3. Sedoheptulose 7-phosphate + D-Glyceraldehyde 3-phosphate <=> D-Ribose 5-phosphate + D-Xylulose 5-phosphate (R01641, EC 2.2.1.1). Catalysed by transketolase: Rsph17029_1601, Rsph17029_3641, Rsph17029_3642, Rsph17029_4001.
4. D-Xylulose 5-phosphate <=> D-Ribulose 5-phosphate. D-Ribulose 5-phosphate <=> D-Xylulose 5-phosphate (R01529, EC 5.1.3.1). Catalysed by ribulose-phosphate 3-epimerase: Rsph17029_1430.
5. D-Ribulose 5-phosphate <=> D-Ribose 5-phosphate. D-Ribose 5-phosphate <=> D-Ribulose 5-phosphate (R01056, EC 5.3.1.6). Catalysed by ribose 5-phosphate isomerase A: Rsph17029_2003.

[Serine biosynthesis, glycerate-3P => serine (module M00020, complete in this genome)]
1. 3-Phospho-D-glycerate <=> 3-Phosphonooxypyruvate. 3-Phospho-D-glycerate + NAD+ <=> 3-Phosphonooxypyruvate + NADH + H+ (R01513, EC 1.1.1.95). Catalysed by D-3-phosphoglycerate dehydrogenase / 2-oxoglutarate reductase: Rsph17029_0020, Rsph17029_3052, Rsph17029_3092.
2. 3-Phosphonooxypyruvate <=> O-Phospho-L-serine. O-Phospho-L-serine + 2-Oxoglutarate <=> 3-Phosphonooxypyruvate + L-Glutamate (R04173, EC 2.6.1.52). Catalysed by phosphoserine aminotransferase: Rsph17029_0019.
3. O-Phospho-L-serine => L-Serine. O-Phospho-L-serine + H2O <=> L-Serine + Orthophosphate (R00582, EC 3.1.3.3). Catalysed by phosphoserine phosphatase: Rsph17029_0018.

[Phenylalanine biosynthesis, chorismate => phenylpyruvate => phenylalanine (module M00024, complete in this genome)]
1. Chorismate <=> Prephenate (R01715, EC 5.4.99.5). Catalysed by chorismate mutase: Rsph17029_2710.
2. Prephenate => Phenylpyruvate. Prephenate <=> Phenylpyruvate + H2O + CO2 (R01373, EC 4.2.1.51). Catalysed by prephenate dehydratase: Rsph17029_2361.
3. Phenylpyruvate => L-Phenylalanine. L-Phenylalanine + 2-Oxoglutarate <=> Phenylpyruvate + L-Glutamate (R00694, EC 2.6.1.1, 2.6.1.57, 2.6.1.9). Catalysed by aspartate aminotransferase: Rsph17029_2422, Rsph17029_3084; histidinol-phosphate aminotransferase: Rsph17029_0694, Rsph17029_0959; aromatic-amino-acid transaminase: Rsph17029_2545.

[Tyrosine biosynthesis, chorismate => arogenate => tyrosine (module M00040, complete in this genome)]
1. Chorismate => Prephenate. Reaction R01715 (Rsph17029_2710), as in step 1 of module M00024.
2. Prephenate => L-Arogenate. Oxaloacetate + L-Arogenate <=> L-Aspartate + Prephenate (R01731, EC 2.6.1.57). Catalysed by aromatic-amino-acid transaminase: Rsph17029_2545.
3. L-Arogenate => L-Tyrosine. L-Arogenate + NAD+ <=> L-Tyrosine + CO2 + NADH + H+ (R00732, EC 1.3.1.43). Catalysed by cyclohexadieny/prephenate dehydrogenase: Rsph17029_0960.

[Citrate cycle, first carbon oxidation, oxaloacetate => 2-oxoglutarate (module M00010, complete in this genome)]
1. Oxaloacetate + Acetyl-CoA => Citrate. Citrate + CoA <=> Acetyl-CoA + H2O + Oxaloacetate (R00351, EC 2.3.3.1). Catalysed by citrate synthase: Rsph17029_0704.
2. Citrate => Isocitrate. Citrate <=> cis-Aconitate + H2O (R01325, EC 4.2.1.3). Catalysed by aconitate hydratase: Rsph17029_0452. Then: Isocitrate <=> cis-Aconitate + H2O (R01900, EC 4.2.1.3). Catalysed by aconitate hydratase: Rsph17029_0452. Alternatively: Citrate <=> Isocitrate (R01324, EC 4.2.1.3). Catalysed by aconitate hydratase: Rsph17029_0452.
3. Isocitrate => 2-Oxoglutarate. Isocitrate + NADP+ <=> Oxalosuccinate + NADPH + H+ (R01899, EC 1.1.1.42). Catalysed by isocitrate dehydrogenase: Rsph17029_0210, Rsph17029_2099. Then: Oxalosuccinate <=> 2-Oxoglutarate + CO2 (R00268, EC 1.1.1.42). Catalysed by isocitrate dehydrogenase: Rsph17029_0210, Rsph17029_2099. Alternatively: Isocitrate + NADP+ <=> 2-Oxoglutarate + CO2 + NADPH + H+ (R00267, EC 1.1.1.42). Catalysed by isocitrate dehydrogenase: Rsph17029_0210, Rsph17029_2099.

[Proline biosynthesis, glutamate => proline (module M00015, complete in this genome)]
1. L-Glutamate => L-Glutamyl 5-phosphate. ATP + L-Glutamate <=> ADP + L-Glutamyl 5-phosphate (R00239, EC 2.7.2.11). Catalysed by glutamate 5-kinase: Rsph17029_3515.
2. L-Glutamyl 5-phosphate => L-Glutamate 5-semialdehyde. L-Glutamate 5-semialdehyde + Orthophosphate + NADP+ <=> L-Glutamyl 5-phosphate + NADPH + H+ (R03313, EC 1.2.1.41). Catalysed by glutamate-5-semialdehyde dehydrogenase: Rsph17029_3516.
3. L-Glutamate 5-semialdehyde => (S)-1-Pyrroline-5-carboxylate. L-Glutamate 5-semialdehyde <=> (S)-1-Pyrroline-5-carboxylate + H2O (R03314). Non-enzymatic.
4. (S)-1-Pyrroline-5-carboxylate => L-Proline. L-Proline + NADP+ <=> (S)-1-Pyrroline-5-carboxylate + NADPH + H+ (R01251, EC 1.5.1.2). Catalysed by pyrroline-5-carboxylate reductase: Rsph17029_3009.

[Arginine biosynthesis, ornithine => arginine (module M00844, complete in this genome)]
1. Carbamoyl phosphate + L-Ornithine => L-Citrulline. Carbamoyl phosphate + L-Ornithine <=> Orthophosphate + L-Citrulline (R01398, EC 2.1.3.3). Catalysed by ornithine carbamoyltransferase: Rsph17029_0719.
2. L-Citrulline + L-Aspartate => N-(L-Arginino)succinate. ATP + L-Citrulline + L-Aspartate <=> AMP + Diphosphate + N-(L-Arginino)succinate (R01954, EC 6.3.4.5). Catalysed by argininosuccinate synthase: Rsph17029_2873.
3. N-(L-Arginino)succinate => L-Arginine + Fumarate. N-(L-Arginino)succinate <=> Fumarate + L-Arginine (R01086, EC 4.3.2.1). Catalysed by argininosuccinate lyase: Rsph17029_2381.

[Cysteine biosynthesis, serine => cysteine (module M00021, complete in this genome)]
1. L-Serine => O-Acetyl-L-serine. L-Serine + Acetyl-CoA <=> O-Acetyl-L-serine + CoA (R00586, EC 2.3.1.30). Catalysed by serine O-acetyltransferase: Rsph17029_1146, Rsph17029_3788.
2. O-Acetyl-L-serine + Hydrogen sulfide => L-Cysteine. O-Acetyl-L-serine + Hydrogen sulfide <=> L-Cysteine + Acetate (R00897, EC 2.5.1.47). Catalysed by cysteine synthase: Rsph17029_0821, Rsph17029_2771.

[Methionine biosynthesis, aspartate => homoserine => methionine (module M00017, partly present)]
1. L-Aspartate => 4-Phospho-L-aspartate. Reaction R00480 (Rsph17029_0498), as in step 1 of module M00016.
2. 4-Phospho-L-aspartate => L-Aspartate 4-semialdehyde. Reaction R02291 (Rsph17029_0044), as in step 2 of module M00016.
3. L-Aspartate 4-semialdehyde => L-Homoserine. L-Homoserine + NAD+ <=> L-Aspartate 4-semialdehyde + NADH + H+ (R01773, EC 1.1.1.3). Catalysed by homoserine dehydrogenase: Rsph17029_2057. Alternatively: L-Homoserine + NADP+ <=> L-Aspartate 4-semialdehyde + NADPH + H+ (R01775, EC 1.1.1.3). Catalysed by homoserine dehydrogenase: Rsph17029_2057.
4. L-Homoserine => O-Succinyl-L-homoserine. Succinyl-CoA + L-Homoserine <=> CoA + O-Succinyl-L-homoserine (R01777, EC 2.3.1.46). Catalysed by homoserine O-succinyltransferase/O-acetyltransferase: Rsph17029_1640.
5. O-Succinyl-L-homoserine => L-Cystathionine. Reaction R03260. No gene is listed for this step.
6. From the product of step 3: L-Homoserine => O-Phospho-L-homoserine. Reaction R01771. No gene is listed for this step.
7. O-Phospho-L-homoserine => L-Cystathionine. Reaction R13363. No gene is listed for this step.
8. L-Cystathionine => L-Homocysteine. L-Cystathionine + H2O <=> L-Homocysteine + Ammonia + Pyruvate (R01286, EC 4.4.1.13). Catalysed by cysteine-S-conjugate beta-lyase: Rsph17029_3588; cysteine-S-conjugate beta-lyase: Rsph17029_2531.
9. L-Homocysteine => L-Methionine. 5-Methyltetrahydrofolate + L-Homocysteine <=> Tetrahydrofolate + L-Methionine (R00946, EC 2.1.1.13). Catalysed by 5-methyltetrahydrofolate--homocysteine methyltransferase: Rsph17029_0799, Rsph17029_1410, Rsph17029_2997, Rsph17029_2998.

[Tyrosine biosynthesis, chorismate => HPP => tyrosine (module M00025, partly present)]
1. Chorismate => Prephenate. Reaction R01715 (Rsph17029_2710), as in step 1 of module M00024.
2. Prephenate => 3-(4-Hydroxyphenyl)pyruvate. Prephenate + NAD+ <=> 3-(4-Hydroxyphenyl)pyruvate + CO2 + NADH + H+ (R01728, EC 1.3.1.12). Catalysed by cyclohexadieny/prephenate dehydrogenase: Rsph17029_0960.
3. 3-(4-Hydroxyphenyl)pyruvate => L-Tyrosine. L-Tyrosine + 2-Oxoglutarate <=> 3-(4-Hydroxyphenyl)pyruvate + L-Glutamate (R00734, EC 2.6.1.1, 2.6.1.57, 2.6.1.9). Catalysed by aspartate aminotransferase: Rsph17029_2422, Rsph17029_3084; histidinol-phosphate aminotransferase: Rsph17029_0694, Rsph17029_0959; aromatic-amino-acid transaminase: Rsph17029_2545.

[Isoleucine biosynthesis, pyruvate => 2-oxobutanoate (module M00535, partly present)]
1. Pyruvate => (R)-2-Methylmalate. Reaction R07399. No gene is listed for this step.
2. (R)-2-Methylmalate => 2-Methylmaleate. (R)-2-Methylmalate <=> 2-Methylmaleate + H2O (R03896, EC 4.2.1.35). Catalysed by 3-isopropylmalate/(R)-2-methylmalate dehydratase large subunit: Rsph17029_2523; 3-isopropylmalate/(R)-2-methylmalate dehydratase small subunit: Rsph17029_2521.
3. 2-Methylmaleate => D-erythro-3-Methylmalate. 2-Methylmaleate + H2O <=> D-erythro-3-Methylmalate (R03898, EC 4.2.1.35). Catalysed by 3-isopropylmalate/(R)-2-methylmalate dehydratase large subunit: Rsph17029_2523; 3-isopropylmalate/(R)-2-methylmalate dehydratase small subunit: Rsph17029_2521.
4. D-erythro-3-Methylmalate => 2-Oxobutanoate. 2-Oxobutanoate + CO2 + NADH + H+ <=> D-erythro-3-Methylmalate + NAD+ (R00994, EC 1.1.1.85). Catalysed by 3-isopropylmalate dehydrogenase: Rsph17029_2518.

[Formaldehyde assimilation, ribulose monophosphate pathway (module M00345, partly present)]
1. D-Ribulose 5-phosphate + Formaldehyde <=> D-arabino-Hex-3-ulose 6-phosphate. Reaction R05338. No gene is listed for this step.
2. D-arabino-Hex-3-ulose 6-phosphate <=> D-Fructose 6-phosphate. Reaction R05339. No gene is listed for this step.
3. D-Fructose 6-phosphate <=> D-Fructose 1,6-bisphosphate. ATP + D-Fructose 6-phosphate <=> ADP + D-Fructose 1,6-bisphosphate (R00756, EC 2.7.1.11). Catalysed by 6-phosphofructokinase 2: Rsph17029_1009.
4. D-Fructose 1,6-bisphosphate <=> D-Glyceraldehyde 3-phosphate. D-Fructose 1,6-bisphosphate <=> Glycerone phosphate + D-Glyceraldehyde 3-phosphate (R01068, EC 4.1.2.13). Catalysed by fructose-bisphosphate aldolase, class II: Rsph17029_2942, Rsph17029_4003; fructose-bisphosphate aldolase, class I: Rsph17029_1151.

[Further reactions]
- N-Acetyl-L-citrulline => L-Citrulline. N-Acetyl-L-citrulline + H2O <=> Acetate + L-Citrulline (R09107, EC 3.5.1.16). Catalysed by acetylornithine deacetylase: Rsph17029_1880.
- L-Threonine => 2-Oxobutanoate. L-Threonine <=> 2-Oxobutanoate + Ammonia (R00996, EC 4.3.1.19). Catalysed by threonine dehydratase: Rsph17029_0926, Rsph17029_2872.
- L-Methionine => S-Adenosyl-L-methionine. Orthophosphate + Diphosphate + S-Adenosyl-L-methionine <=> ATP + L-Methionine + H2O (R00177, EC 2.5.1.6). Catalysed by S-adenosylmethionine synthetase: Rsph17029_3280.
- L-Arginine => L-Ornithine + Urea. L-Arginine + H2O <=> L-Ornithine + Urea (R00551, EC 3.5.3.1). Catalysed by arginase: Rsph17029_1289.
- O-Phospho-L-homoserine => L-Threonine. O-Phospho-L-homoserine + H2O <=> L-Threonine + Orthophosphate (R01466, EC 4.2.3.1). Catalysed by threonine synthase: Rsph17029_0480.
- L-Arogenate => L-Phenylalanine. L-Arogenate <=> L-Phenylalanine + H2O + CO2 (R00691, EC 4.2.1.51). Catalysed by prephenate dehydratase: Rsph17029_2361.
- D-Ribose 5-phosphate => 5-Phospho-alpha-D-ribose 1-diphosphate. ATP + D-Ribose 5-phosphate <=> AMP + 5-Phospho-alpha-D-ribose 1-diphosphate (R01049, EC 2.7.6.1). Catalysed by ribose-phosphate pyrophosphokinase: Rsph17029_0976.
- N6-(L-1,3-Dicarboxypropyl)-L-lysine => L-Lysine. N6-(L-1,3-Dicarboxypropyl)-L-lysine + NAD+ + H2O <=> L-Lysine + 2-Oxoglutarate + NADH + H+ (R00715, EC 1.5.1.7). Catalysed by saccharopine dehydrogenase (NAD+, L-lysine forming): Rsph17029_2749.
- Pyruvate => Oxaloacetate. ATP + Pyruvate + HCO3- <=> ADP + Orthophosphate + Oxaloacetate (R00344, EC 6.4.1.1). Catalysed by pyruvate carboxylase: Rsph17029_0765.
- 3-Methyl-2-oxobutanoic acid => alpha-Isopropylmalate. alpha-Isopropylmalate + CoA <=> Acetyl-CoA + 3-Methyl-2-oxobutanoic acid + H2O (R01213, EC 2.3.3.13). Catalysed by 2-isopropylmalate synthase: Rsph17029_1005, Rsph17029_1381.
- alpha-Isopropylmalate => (2R,3S)-3-Isopropylmalate. (2R,3S)-3-Isopropylmalate <=> alpha-Isopropylmalate (R10170, EC 4.2.1.33). Catalysed by 3-isopropylmalate/(R)-2-methylmalate dehydratase large subunit: Rsph17029_2523; 3-isopropylmalate/(R)-2-methylmalate dehydratase small subunit: Rsph17029_2521.
- (2R,3S)-3-Isopropylmalate => 4-Methyl-2-oxopentanoate. (2R,3S)-3-Isopropylmalate + NAD+ <=> 4-Methyl-2-oxopentanoate + CO2 + NADH + H+ (R10052, EC 1.1.1.85). Catalysed by 3-isopropylmalate dehydrogenase: Rsph17029_2518.
- L-Aspartate <=> Oxaloacetate. L-Aspartate + 2-Oxoglutarate <=> Oxaloacetate + L-Glutamate (R00355, EC 2.6.1.1). Catalysed by aspartate aminotransferase: Rsph17029_2422, Rsph17029_3084.
- L-Aspartate => L-Asparagine. ATP + L-Aspartate + L-Glutamine + H2O <=> AMP + Diphosphate + L-Asparagine + L-Glutamate (R00578, EC 6.3.5.4). Catalysed by asparagine synthase (glutamine-hydrolysing): Rsph17029_1216.
- L-Glutamate => L-Glutamine. ATP + L-Glutamate + Ammonia <=> ADP + Orthophosphate + L-Glutamine (R00253, EC 6.3.1.2). Catalysed by glutamine synthetase: Rsph17029_0219, Rsph17029_0993, Rsph17029_1780, Rsph17029_2019, Rsph17029_2031.
- L-Glutamine => L-Glutamate. 2 L-Glutamate + NADP+ <=> L-Glutamine + 2-Oxoglutarate + NADPH + H+ (R00114, EC 1.4.1.13). Catalysed by glutamate synthase (NADPH) large chain: Rsph17029_2807; glutamate synthase (NADPH) small chain: Rsph17029_2810.
- L-Threonine <=> Glycine. L-Threonine <=> Glycine + Acetaldehyde (R00751, EC 4.1.2.48). Catalysed by threonine aldolase: Rsph17029_0097, Rsph17029_0977.
- Glycine <=> L-Serine. 5,10-Methylenetetrahydrofolate + Glycine + H2O <=> Tetrahydrofolate + L-Serine (R00945, EC 2.1.2.1). Catalysed by glycine hydroxymethyltransferase: Rsph17029_2481.
- L-Serine => Pyruvate. L-Serine <=> Pyruvate + Ammonia (R00220, EC 4.3.1.17, 4.3.1.19). Catalysed by L-serine dehydratase: Rsph17029_2005; threonine dehydratase: Rsph17029_0926, Rsph17029_2872.
- (S)-1-Pyrroline-5-carboxylate => L-Proline. L-Proline + NAD+ <=> (S)-1-Pyrroline-5-carboxylate + NADH + H+ (R01248, EC 1.5.1.2). Catalysed by pyrroline-5-carboxylate reductase: Rsph17029_3009.
- O-Phospho-L-serine => L-Cysteine. O-Phospho-L-serine + Hydrogen sulfide <=> L-Cysteine + Orthophosphate (R07274, EC 2.5.1.47). Catalysed by cysteine synthase: Rsph17029_0821, Rsph17029_2771.
- L-Histidinol => L-Histidine. L-Histidinol + 2 NAD+ + H2O <=> L-Histidine + 2 NADH + 2 H+ (R01158, EC 1.1.1.23). Catalysed by histidinol dehydrogenase: Rsph17029_0829, Rsph17029_2284.
- L-Leucine <=> 4-Methyl-2-oxopentanoate. L-Leucine + 2-Oxoglutarate <=> 4-Methyl-2-oxopentanoate + L-Glutamate (R01090, EC 2.6.1.42). Catalysed by branched-chain amino acid aminotransferase: Rsph17029_0891, Rsph17029_2801, Rsph17029_2876.

[Modules complete in this genome]
- Valine/isoleucine biosynthesis, pyruvate => valine / 2-oxobutanoate => isoleucine (M00019)
- Serine biosynthesis, glycerate-3P => serine (M00020)
- Cysteine biosynthesis, serine => cysteine (M00021)
- Shikimate pathway, phosphoenolpyruvate + erythrose-4P => chorismate (M00022)
- Tryptophan biosynthesis, chorismate => tryptophan (M00023)
- Phenylalanine biosynthesis, chorismate => phenylpyruvate => phenylalanine (M00024)
- Histidine biosynthesis, PRPP => histidine (M00026)
- Ornithine biosynthesis, glutamate => ornithine (M00028)
- Tyrosine biosynthesis, chorismate => arogenate => tyrosine (M00040)
- Citrate cycle, first carbon oxidation, oxaloacetate => 2-oxoglutarate (M00010)
- Glycolysis, core module involving three-carbon compounds (M00002)
- PRPP biosynthesis, ribose-5P => PRPP (M00005)
- Pentose phosphate pathway, non-oxidative phase, fructose-6P => ribose-5P (M00007)
- Proline biosynthesis, glutamate => proline (M00015)
- Lysine biosynthesis, succinyl-DAP pathway, aspartate => lysine (M00016)
- Isoleucine biosynthesis, threonine => 2-oxobutanoate => isoleucine (M00570)
- Leucine biosynthesis, 2-oxoisovalerate => 2-oxoisocaproate (M00432)
- Arginine biosynthesis, ornithine => arginine (M00844)
